1362_or_mb1_mdr_rdr_dp_mb2_lib_bz_fix (JorgeAEP/JorgeEspejel_MasterThesis): Glyoxylate and dicarboxylate metabolism
Organism: an organism or community that the file does not name
4 reactions and 5 genes.
The model file names no subsystems; reactions are grouped by the subsystem or pathway that their identifiers have in BiGG, VMH, KEGG or MetaCyc, so a group may be only a fragment of its pathway.

1. 2-dehydro-3-deoxy-phosphogluconate aldolase (DDPGA), EC 4.1.3.16, 4.1.3.42
   4 Hydroxy 2 oxoglutarate ⇌ Glyoxylate + Pyruvate  (cytosol)
   Genes: EBJKAJ_01225
   Rhea 18169, 18170; KEGG R00470; MetaNetX MNXR97219

2. Glycolate oxidase (GLYCTO1), EC 1.1.3.15
   Glycolate + O2 → Glyoxylate + Hydrogen peroxide  (cytosol)
   Genes: EBJKAJ_01990 or EBJKAJ_02073
   Rhea 25311, 25312; KEGG R00475; MetaNetX MNXR100338

3. (3R)-3-Hydroxybutanoyl-CoA hydro-lyase (HBCHLR), EC 4.2.1.55
   (R)-3-Hydroxybutyryl-CoA ⇌ Crotonoyl-CoA + H2O  (cytosol)
   Genes: EBJKAJ_03882
   MetaNetX MNXR94890

4. Tartronate semialdehyde reductase (NADP) (TRSARyr)
   2-Hydroxy-3-oxopropanoate + H+ + NADPH → (R)-Glycerate + NADP+  (cytosol)
   Genes: EBJKAJ_01010